Tyrosine, Tryptophan, and Phenylalanine Metabolism in Escherichia coli (genome 562.13958)
Subsystem of BiGGr 562_13958, a genome-scale metabolic model of Escherichia coli (genome 562.13958). It holds 24 reactions and 24 genes.
The model file names no subsystems; reactions are grouped by the subsystem or pathway that their identifiers have in BiGG, VMH, KEGG or MetaCyc, so a group may be only a fragment of its pathway.

1. 3-deoxy-D-arabino-heptulosonate 7-phosphate synthetase (DDPA), EC 2.5.1.54
   D-erythrose 4-phosphate(2-) + water + phosphonatoenolpyruvate → 7-phospho-2-dehydro-3-deoxy-D-arabino-heptonate + hydrogenphosphate  (cytosol)
   Genes: ADJIJLNK_02595 or ADJIJLNK_00745 or ADJIJLNK_01707

2. 3-dehydroquinate synthase (DHQS), EC 4.2.3.4
   7-phospho-2-dehydro-3-deoxy-D-arabino-heptonate → 3-dehydroquinate + hydrogenphosphate  (cytosol)
   Genes: ADJIJLNK_03370

3. 3-dehydroquinate dehydratase, irreversible (DHQTi), EC 4.2.1.10
   3-dehydroquinate → 3-dehydroshikimate + water  (cytosol)
   Genes: ADJIJLNK_01695

4. shikimate dehydrogenase (SHK3Dr), EC 1.1.1.25, 1.1.1.282
   3-dehydroshikimate + hydron + NADPH(4-) ⇌ NADP(3-) + shikimate  (cytosol)
   Genes: ADJIJLNK_03262 or ADJIJLNK_01694

5. Quinate dehydrogenase (NADP) (QUINDHyi)
   NADP(3-) + (-)-quinic acid → 3-dehydroquinate + 2 hydron + NADPH(4-)  (cytosol)
   Genes: ADJIJLNK_01694

6. indole-3-glycerol-phosphate synthase (IGPS), EC 4.1.1.48
   1-(2-carboxylatophenylamino)-1-deoxy-D-ribulose 5-phosphate(3-) + hydron → (1S,2R)-1-C-(indol-3-yl)glycerol 3-phosphate(2-) + carbon dioxide + water  (cytosol)
   Genes: ADJIJLNK_01287

7. tryptophan synthase (indoleglycerol phosphate) (TRPS3), EC 4.1.2.8, 4.2.1.20
   (1S,2R)-1-C-(indol-3-yl)glycerol 3-phosphate(2-) → glyceraldehyde 3-phosphate(2-) + 3H-indole  (cytosol)
   Genes: ADJIJLNK_01285 and ADJIJLNK_01286

8. Tryptophanase (L-tryptophan) (TRPAS2), EC 4.1.99.1
   water + L-tryptophan zwitterion ⇌ 3H-indole + ammonium + pyruvate  (cytosol)
   Genes: ADJIJLNK_03698

9. tryptophan synthase (indole) (TRPS2), EC 4.2.1.122, 4.2.1.20
   3H-indole + L-serine → water + L-tryptophan zwitterion  (cytosol)
   Genes: ADJIJLNK_01285 and ADJIJLNK_01286

10. tryptophan synthase (indoleglycerol phosphate) (TRPS1), EC 4.2.1.20
   (1S,2R)-1-C-(indol-3-yl)glycerol 3-phosphate(2-) + L-serine → glyceraldehyde 3-phosphate(2-) + water + L-tryptophan zwitterion  (cytosol)
   Genes: ADJIJLNK_01285 and ADJIJLNK_01286

11. prephenate dehydratase (PPNDH), EC 4.2.1.51, 4.2.1.91
   hydron + prephenate(2-) → carbon dioxide + water + keto-phenylpyruvate  (cytosol)
   Genes: ADJIJLNK_02593

12. phenylalanine transaminase (PHETA1), EC 2.6.1.1, 2.6.1.5, 2.6.1.57
   2-oxoglutarate(2-) + L-phenylalanine zwitterion ⇌ L-glutamate(1-) + keto-phenylpyruvate  (cytosol)
   Genes: ADJIJLNK_04046 or ADJIJLNK_00976 or ADJIJLNK_03759

13. tyrosine transaminase (TYRTA), EC 2.6.1.1, 2.6.1.5, 2.6.1.57
   2-oxoglutarate(2-) + L-tyrosine ⇌ 3-(4-hydroxyphenyl)pyruvate + L-glutamate(1-)  (cytosol)
   Genes: ADJIJLNK_04046 or ADJIJLNK_00976 or ADJIJLNK_03759

14. shikimate kinase (SHKK), EC 2.7.1.71
   ATP(4-) + shikimate → ADP(3-) + hydron + 3-phosphonatoshikimate(3-)  (cytosol)
   Genes: ADJIJLNK_03371 or ADJIJLNK_00386

15. 3-phosphoshikimate 1-carboxyvinyltransferase (PSCVT), EC 2.5.1.19
   phosphonatoenolpyruvate + 3-phosphonatoshikimate(3-) ⇌ 5-O-(1-carboxylatovinyl)-3-phosphonatoshikimate + hydrogenphosphate  (cytosol)
   Genes: ADJIJLNK_00956

16. chorismate synthase (CHORS), EC 4.2.3.5
   5-O-(1-carboxylatovinyl)-3-phosphonatoshikimate → chorismate(2-) + hydrogenphosphate  (cytosol)
   Genes: ADJIJLNK_02330

17. anthranilate synthase (ANS), EC 4.1.3.27
   chorismate(2-) + L-glutamine → anthranilate + L-glutamate(1-) + hydron + pyruvate  (cytosol)
   Genes: ADJIJLNK_01288 and ADJIJLNK_01289

18. anthranilate phosphoribosyltransferase (ANPRT), EC 2.4.2.18
   anthranilate + 5-O-phosphonato-alpha-D-ribofuranosyl diphosphate(5-) → diphosphate(3-) + N-(5-phosphonato-beta-D-ribosyl)anthranilate  (cytosol)
   Genes: ADJIJLNK_01288

19. phosphoribosylanthranilate isomerase (irreversible) (PRAIi), EC 5.3.1.24
   N-(5-phosphonato-beta-D-ribosyl)anthranilate → 1-(2-carboxylatophenylamino)-1-deoxy-D-ribulose 5-phosphate(3-)  (cytosol)
   Genes: ADJIJLNK_01287

20. acetyl-CoA:anthranilate acetyltransferase (ACANTHAT)
   acetyl-CoA(4-) + anthranilate → N-acetylanthranilate + coenzyme A(4-)  (cytosol)
   Genes: ADJIJLNK_01462

21. chorismate mutase (CHORM), EC 5.4.99.5
   chorismate(2-) → prephenate(2-)  (cytosol)
   Genes: ADJIJLNK_02593 or ADJIJLNK_02594

22. prephenate dehydrogenase (PPND), EC 1.3.1.12
   NAD(1-) + prephenate(2-) → 3-(4-hydroxyphenyl)pyruvate + carbon dioxide + NADH(2-)  (cytosol)
   Genes: ADJIJLNK_02594

23. phospho-L-tyrosine phosphatase (periplasmic) (TYRPpp)
   water + O(4)-phosphonatotyrosine(2-) → hydrogenphosphate + L-tyrosine  (periplasm)
   Genes: ADJIJLNK_04048

24. Quinate dehydrogenase (QUINDH), EC 1.1.1.24, 1.1.1.282
   NAD(1-) + (-)-quinic acid → 3-dehydroquinate + 2 hydron + NADH(2-)  (cytosol)
   Genes: ADJIJLNK_01694

Genes: ADJIJLNK_03262, ADJIJLNK_01694, ADJIJLNK_03698, ADJIJLNK_01285, ADJIJLNK_01286, ADJIJLNK_00956, ADJIJLNK_01288, ADJIJLNK_01289, ADJIJLNK_02593, ADJIJLNK_02594, ADJIJLNK_02330, ADJIJLNK_01287, ADJIJLNK_01695, ADJIJLNK_02595, ADJIJLNK_00745, ADJIJLNK_01707, ADJIJLNK_04046, ADJIJLNK_00976, ADJIJLNK_03759, ADJIJLNK_01462, ADJIJLNK_04048, ADJIJLNK_03371, ADJIJLNK_00386, ADJIJLNK_03370